A KEGG organism pathway
Organism: Archaeoglobus fulgidus DSM 4304 (Prokaryotes > Archaea > Methanobacteriota > Archaeoglobus)
Derived from the reference map by orthology, which does not show that the pathway is active here.

Reactions:
NADP+ => NADPH. Isocitrate + NADP+ <=> 2-Oxoglutarate + CO2 + NADPH + H+ (R00267, EC 1.1.1.42). Catalysed by isocitrate dehydrogenase: AF_0647.
Putrescine => Spermidine. S-Adenosylmethioninamine + Putrescine <=> 5'-Methylthioadenosine + Spermidine (R01920, EC 2.5.1.16). Catalysed by spermidine synthase: AF_2334.
Cadaverine => Aminopropylcadaverine. S-Adenosylmethioninamine + Cadaverine <=> 5'-Methylthioadenosine + Aminopropylcadaverine (R08359, EC 2.5.1.16). Catalysed by spermidine synthase: AF_2334.

The pathway described above: Glutathione metabolism - Archaeoglobus fulgidus DSM 4304
KEGG pathway afu00480
Class: Metabolism > Metabolism of other amino acids
